One subsystem of Path2Models BMID000000141227, a genome-scale metabolic model of Coxiella burnetii (strain CbuG_Q212): 4 reactions and 9 genes.
The model assigns no subsystems; reactions are grouped by the KEGG pathway of their KEGG reaction, so a group may be only a fragment of its pathway. Arrows are two-way because the pipeline did not curate directions.

reaction | equation | compartment | EC | gene rule | PMID
D-Ribulose-5-phosphate 3-epimerase | D-xylulose 5-phosphate(2-) <-> D-ribulose 5-phosphate(2-) | intracellular | 5.1.3.1 | CbuG_0247 or MetaCyc_GC8S_247_MONOMER | -
D-xylose aldose-ketose-isomerase | D-xylose <-> D-Xylulose | intracellular | 5.3.1.5 | CbuG_1662 | -
UTP:alpha-D-glucose-1-phosphate uridylyltransferase | H(+) + diphosphate(3-) + UDP-D-glucose(2-) <-> H(+) + UTP (3-) + alpha-D-glucose 1-phosphate(2-) | intracellular | 2.7.7.9 | CbuG_1152 or MetaCyc_GC8S_1150_MONOMER | -
UDP-glucose:NAD+ 6-oxidoreductase | H2O + UDP-D-glucose(2-) + 2 NAD(+) <-> 3 H(+) + 2 NADH(2-) + UDP-alpha-D-glucuronate(3-) | intracellular | 1.1.1.22 | CbuG_1155 or CbuG_1323 or MetaCyc_GC8S_1153_MONOMER or MetaCyc_GC8S_1321_MONOMER | -

Genes: CbuG_0247, MetaCyc_GC8S_247_MONOMER, CbuG_1662, CbuG_1152, MetaCyc_GC8S_1150_MONOMER, CbuG_1155, CbuG_1323, MetaCyc_GC8S_1153_MONOMER, MetaCyc_GC8S_1321_MONOMER

Subsystem: Pentose and glucuronate interconversions